Glucosinolate biosynthesis in Streptomyces venezuelae (strain ATCC 10712 / CBS 650.69 / DSM 40230 / JCM 4526 / NBRC 13096 / PD 04745)
Subsystem of Path2Models BMID000000142204, a genome-scale metabolic model of Streptomyces venezuelae (strain ATCC 10712 / CBS 650.69 / DSM 40230 / JCM 4526 / NBRC 13096 / PD 04745). It holds 3 reactions and 6 genes.
The model assigns no subsystems; reactions are grouped by the KEGG pathway of their KEGG reaction, so a group may be only a fragment of its pathway. Arrows are two-way because the pipeline did not curate directions.

- 3-methyl-2-oxobutanoate + L-glutamate <=> L-valine zwitterion + 2-oxoglutarate in the intracellular. L-Valine:2-oxoglutarate aminotransferase (EC 2.6.1.42, 2.6.1.6), encoded by SVEN_1146 or SVEN_5206 or SVEN_7033 or SVEN_1613 or SVEN_3844 or SVEN_4664. KEGG R01214.
- 2-oxoglutarate + L-isoleucine zwitterion <=> (S)-3-methyl-2-oxovalerate + L-glutamate in the intracellular. L-Isoleucine:2-oxoglutarate aminotransferase (EC 2.6.1.42, 2.6.1.67), encoded by SVEN_1146 or SVEN_5206 or SVEN_7033. KEGG R02199.
- 4-methyl-2-oxopentanoate + L-glutamate <=> L-leucine zwitterion + 2-oxoglutarate in the intracellular. L-Leucine:2-oxoglutarate aminotransferase (EC 2.6.1.42, 2.6.1.6, 2.6.1.67), encoded by SVEN_1146 or SVEN_5206 or SVEN_7033. KEGG R01090.

Genes: SVEN_1146, SVEN_5206, SVEN_7033, SVEN_1613, SVEN_3844, SVEN_4664